Pyruvate to Cytochrome bd Terminal Oxidase Electron Transfer (SMP0498423)

Organism: Ochrobactrum intermedium LMG 3301
Category: Metabolite Pathway / Metabolic
Propagated by homology from SMP0122251

Description
The reaction of pyruvate to cytochrome bd terminal oxidase electron transfer starts with 2 pyruvate and 2 water molecules reacting in a pyruvate oxidase resulting in the release of 4 electrons into the inner membrane, and releasing 2 carbon dioxide molecules , 2 acetate and 4 hydrogen ion into the cytosol. 2 ubiquinone,4 hydrogen ion and 4 electron ion react resulting in the release of 2 ubiquinol . The 2 ubiquinol in turn release 4 hydrogen ions into the periplasmic space through a cytochrome bd-I terminal oxidase and releasing 4 electrons through the enzyme. Oxygen and 4 hydrogen ion reacts with the 4 electrons resulting in 2 water molecules.